A KEGG organism pathway
Organism: Vibrio sp. J383 (Prokaryotes > Bacteria > other Gammaproteobacteria > Vibrio)
Projected from a reference pathway through KEGG orthologs, so not all of it need apply to this organism.
Only part of this genome's gene assignments is listed here.

Reaction sequence 1
1) Phosphoenolpyruvate + CO2 => Oxaloacetate. Orthophosphate + Oxaloacetate <=> H2O + Phosphoenolpyruvate + CO2 (R00345, EC 4.1.1.31). Catalysed by phosphoenolpyruvate carboxylase: ppc (M4S28_16360).
2) Oxaloacetate => (S)-Malate. (S)-Malate + NAD+ <=> Oxaloacetate + NADH + H+ (R00342, EC 1.1.1.37). Catalysed by malate dehydrogenase: mdh (M4S28_03075).

Reaction sequence 2 (genes listed for only part of it)
1) CO2 + D-Ribulose 1,5-bisphosphate => 3-Phospho-D-glycerate. Reaction R00024.
2) 3-Phospho-D-glycerate => 3-Phospho-D-glyceroyl phosphate. Reaction R01512.
3) 3-Phospho-D-glyceroyl phosphate => D-Glyceraldehyde 3-phosphate. D-Glyceraldehyde 3-phosphate + Orthophosphate + NAD+ <=> 3-Phospho-D-glyceroyl phosphate + NADH + H+ (R01061, EC 1.2.1.12). Catalysed by glyceraldehyde 3-phosphate dehydrogenase (phosphorylating): M4S28_25175.
4) D-Glyceraldehyde 3-phosphate <=> Glycerone phosphate (R01015, EC 5.3.1.1). Catalysed by triosephosphate isomerase (TIM): tpiA (M4S28_00120).
5) D-Glyceraldehyde 3-phosphate + Glycerone phosphate => D-Fructose 1,6-bisphosphate. D-Fructose 1,6-bisphosphate <=> Glycerone phosphate + D-Glyceraldehyde 3-phosphate (R01068, EC 4.1.2.13). Catalysed by fructose-bisphosphate aldolase, class II: fbaA (M4S28_15200).
6) D-Fructose 1,6-bisphosphate => D-Fructose 6-phosphate. D-Fructose 1,6-bisphosphate + H2O <=> D-Fructose 6-phosphate + Orthophosphate (R00762, EC 3.1.3.11). Catalysed by fructose-1,6-bisphosphatase II: glpX (M4S28_00005), glpX (M4S28_00095); fructose-1,6-bisphosphatase I: fbp (M4S28_15805).
7) D-Fructose 6-phosphate + D-Glyceraldehyde 3-phosphate <=> D-Erythrose 4-phosphate + D-Xylulose 5-phosphate (R01067, EC 2.2.1.1). Catalysed by transketolase: tkt (M4S28_15215), tkt (M4S28_21480).
8) D-Erythrose 4-phosphate + Glycerone phosphate => Sedoheptulose 1,7-bisphosphate. Sedoheptulose 1,7-bisphosphate <=> Glycerone phosphate + D-Erythrose 4-phosphate (R01829, EC 4.1.2.13). Catalysed by fructose-bisphosphate aldolase, class II: fbaA.
9) From the product of step 7: D-Erythrose 4-phosphate + D-Fructose 6-phosphate => Sedoheptulose 7-phosphate + D-Glyceraldehyde 3-phosphate. Sedoheptulose 7-phosphate + D-Glyceraldehyde 3-phosphate <=> D-Erythrose 4-phosphate + D-Fructose 6-phosphate (R08575, EC 2.2.1.2). Catalysed by transaldolase: tal (M4S28_21485).
10) From the product of step 8: Sedoheptulose 1,7-bisphosphate => Sedoheptulose 7-phosphate. Reaction R01845.
11) Sedoheptulose 7-phosphate + D-Glyceraldehyde 3-phosphate <=> D-Ribose 5-phosphate + D-Xylulose 5-phosphate (R01641, EC 2.2.1.1). Catalysed by transketolase: tkt.
12) D-Ribose 5-phosphate <=> D-Ribulose 5-phosphate (R01056, EC 5.3.1.6). Catalysed by ribose 5-phosphate isomerase A: rpiA (M4S28_15165).
13) From the product of step 11: D-Xylulose 5-phosphate => D-Ribulose 5-phosphate. Reaction R01529.
14) D-Ribulose 5-phosphate => D-Ribulose 1,5-bisphosphate. Reaction R01523.

Further reactions
  Oxaloacetate => Phosphoenolpyruvate. ATP + Oxaloacetate <=> ADP + Phosphoenolpyruvate + CO2 (R00341, EC 4.1.1.49). Catalysed by phosphoenolpyruvate carboxykinase (ATP): pckA (M4S28_01910).

This pathway is Carbon fixation in photosynthetic organisms - Vibrio sp. J383.
KEGG pathway viz00710
Class: Metabolism > Energy metabolism

Modules complete in this genome
  CAM (Crassulacean acid metabolism), dark (M00168)
